Alanine and Aspartate Metabolism in Hydrogenovibrio halophilus DSM 12350
Subsystem of EMBL GEMs Hydrogenovibrio halophilus DSM 12350, a genome-scale metabolic model of Hydrogenovibrio halophilus DSM 12350. It holds 8 reactions and 8 genes.
The model file names no subsystems; reactions are grouped by the subsystem or pathway that their identifiers have in BiGG, VMH, KEGG or MetaCyc, so a group may be only a fragment of its pathway.

reaction | equation | compartment | EC | gene rule | PMID
ALAR: Alanine racemase | L-Alanine ⇌ D-Alanine | cytosol | 5.1.1.1 | WP_024850875.1 | -
ALATA_L: L-alanine transaminase | 2-Oxoglutarate + L-Alanine ⇌ L-Glutamate + Pyruvate | cytosol | 2.6.1.2 | WP_024851889.1 or WP_084657311.1 | -
ASPTA: Aspartate transaminase | 2-Oxoglutarate + L-Aspartate ⇌ L-Glutamate + Oxaloacetate | cytosol | 2.6.1.1 | WP_024850483.1 or WP_024851889.1 | -
ASPTA6: E L-alanine-alpha-keto acid aminotransferase | L-Alanine + Oxaloacetate ⇌ L-Aspartate + Pyruvate | cytosol | 2.6.1.12 | WP_024851959.1 | -
ASNS1: Asparagine synthase (glutamine-hydrolysing) | L-Aspartate + ATP + L-Glutamine + H2O → AMP + L-Asparagine + L-Glutamate + H+ + Diphosphate | cytosol | 6.3.5.4 | WP_024850716.1 | -
ASNN: L-asparaginase | L-Asparagine + H2O → L-Aspartate + Ammonium | cytosol | 3.5.1.38 | WP_024851118.1 | -
ASPO1: L-aspartate oxidase | L-Aspartate + H2O + O2 → Hydrogen peroxide + Ammonium + Oxaloacetate | cytosol | 1.4.3.2 | WP_024850770.1 | -
ASNNpp: L-asparaginase | L-Asparagine + H2O → L-Aspartate + Ammonium | periplasm | 3.5.1.38 | WP_024851118.1 | -